# Metabolic pathways - Xylanimonas cellulosilytica (part 1 of 6)
KEGG pathway xce01100
Organism: Xylanimonas cellulosilytica (Prokaryotes > Bacteria > Actinomycetota > Xylanimonas)
Projected from a reference pathway through KEGG orthologs, so not all of it need apply to this organism.
Class: Pathway map

[Citrate cycle (TCA cycle, Krebs cycle) (module M00009, complete in this genome)]
1. Acetyl-CoA + Oxaloacetate <=> Citrate. Citrate + CoA <=> Acetyl-CoA + H2O + Oxaloacetate (R00351, EC 2.3.3.1, 2.3.3.5). Catalysed by citrate synthase: Xcel_0972; 2-methylcitrate synthase: Xcel_2480.
2. Citrate <=> Isocitrate. Citrate <=> cis-Aconitate + H2O (R01325, EC 4.2.1.3). Catalysed by aconitate hydratase A / 2-methylisocitrate dehydratase: Xcel_1909. Then: Isocitrate <=> cis-Aconitate + H2O (R01900, EC 4.2.1.3). Catalysed by aconitate hydratase A / 2-methylisocitrate dehydratase: Xcel_1909. Alternatively: Citrate <=> Isocitrate (R01324, EC 4.2.1.3). Catalysed by aconitate hydratase A / 2-methylisocitrate dehydratase: Xcel_1909.
3. Isocitrate <=> 2-Oxoglutarate. Isocitrate + NADP+ <=> Oxalosuccinate + NADPH + H+ (R01899, EC 1.1.1.42). Catalysed by isocitrate dehydrogenase: Xcel_3100. Then: Oxalosuccinate <=> 2-Oxoglutarate + CO2 (R00268, EC 1.1.1.42). Catalysed by isocitrate dehydrogenase: Xcel_3100. Alternatively: Isocitrate + NADP+ <=> 2-Oxoglutarate + CO2 + NADPH + H+ (R00267, EC 1.1.1.42). Catalysed by isocitrate dehydrogenase: Xcel_3100.
4. 2-Oxoglutarate + Enzyme N6-(lipoyl)lysine => [Dihydrolipoyllysine-residue succinyltransferase] S-succinyldihydrolipoyllysine. 2-Oxoglutarate + Thiamin diphosphate <=> 3-Carboxy-1-hydroxypropyl-ThPP + CO2 (R00621, EC 1.2.4.2). Catalysed by multifunctional 2-oxoglutarate metabolism enzyme: Xcel_2487. Then: 3-Carboxy-1-hydroxypropyl-ThPP + Enzyme N6-(lipoyl)lysine <=> [Dihydrolipoyllysine-residue succinyltransferase] S-succinyldihydrolipoyllysine + Thiamin diphosphate (R03316, EC 1.2.4.2). Catalysed by multifunctional 2-oxoglutarate metabolism enzyme: Xcel_2487. Alternatively: 2-Oxoglutarate + Enzyme N6-(lipoyl)lysine <=> [Dihydrolipoyllysine-residue succinyltransferase] S-succinyldihydrolipoyllysine + CO2 (R01700, EC 1.2.4.2). Catalysed by multifunctional 2-oxoglutarate metabolism enzyme: Xcel_2487.
5. [Dihydrolipoyllysine-residue succinyltransferase] S-succinyldihydrolipoyllysine => Succinyl-CoA + Enzyme N6-(dihydrolipoyl)lysine. Succinyl-CoA + Enzyme N6-(dihydrolipoyl)lysine <=> CoA + [Dihydrolipoyllysine-residue succinyltransferase] S-succinyldihydrolipoyllysine (R02570, EC 2.3.1.61). Catalysed by multifunctional 2-oxoglutarate metabolism enzyme: Xcel_2487.
6. Enzyme N6-(dihydrolipoyl)lysine <=> Enzyme N6-(lipoyl)lysine. Enzyme N6-(dihydrolipoyl)lysine + NAD+ <=> Enzyme N6-(lipoyl)lysine + NADH + H+ (R07618, EC 1.8.1.4). Catalysed by dihydrolipoyl dehydrogenase: Xcel_2352.
7. Succinyl-CoA <=> Succinate. ATP + Succinate + CoA <=> ADP + Orthophosphate + Succinyl-CoA (R00405, EC 6.2.1.5). Catalysed by succinyl-CoA synthetase alpha subunit: Xcel_0728; succinyl-CoA synthetase beta subunit: Xcel_0727.
8. Succinate <=> Fumarate. Quinone + Succinate <=> Hydroquinone + Fumarate (R02164, EC 1.3.5.1). Catalysed by succinate dehydrogenase flavoprotein subunit: Xcel_0894, Xcel_0988, Xcel_2214; succinate dehydrogenase iron-sulfur subunit: Xcel_0987, Xcel_2215; succinate dehydrogenase cytochrome b subunit: Xcel_0990; succinate dehydrogenase membrane anchor subunit: Xcel_0989; succinate dehydrogenase flavoprotein subunit: Xcel_0166; succinate dehydrogenase iron-sulfur subunit: Xcel_0167.
9. Fumarate <=> (S)-Malate. (S)-Malate <=> Fumarate + H2O (R01082, EC 4.2.1.2). Catalysed by fumarate hydratase, class II: Xcel_0935.
10. (S)-Malate <=> Oxaloacetate. (S)-Malate + NAD+ <=> Oxaloacetate + NADH + H+ (R00342, EC 1.1.1.37). Catalysed by malate dehydrogenase: Xcel_0743. Alternatively: (S)-Malate + Quinone <=> Oxaloacetate + Hydroquinone (R00361, EC 1.1.5.4). Catalysed by malate dehydrogenase (quinone): Xcel_2241.

[De novo purine biosynthesis, PRPP + glutamine => IMP (module M00048, complete in this genome)]
1. 5-Phospho-alpha-D-ribose 1-diphosphate + L-Glutamine <=> 5-Phosphoribosylamine. 5-Phosphoribosylamine + Diphosphate + L-Glutamate <=> L-Glutamine + 5-Phospho-alpha-D-ribose 1-diphosphate + H2O (R01072, EC 2.4.2.14). Catalysed by amidophosphoribosyltransferase: Xcel_3089.
2. 5-Phosphoribosylamine <=> 5'-Phosphoribosylglycinamide. ATP + 5-Phosphoribosylamine + Glycine <=> ADP + Orthophosphate + 5'-Phosphoribosylglycinamide (R04144, EC 6.3.4.13). Catalysed by phosphoribosylamine---glycine ligase: Xcel_3134.
3. 5'-Phosphoribosylglycinamide <=> 5'-Phosphoribosyl-N-formylglycinamide. 10-Formyltetrahydrofolate + 5'-Phosphoribosylglycinamide <=> Tetrahydrofolate + 5'-Phosphoribosyl-N-formylglycinamide (R04325, EC 2.1.2.2). Catalysed by phosphoribosylglycinamide formyltransferase 1: Xcel_0737. Alternatively: Formate + ATP + 5'-Phosphoribosylglycinamide <=> ADP + Orthophosphate + 5'-Phosphoribosyl-N-formylglycinamide (R06974, EC 6.3.1.21). Catalysed by phosphoribosylglycinamide formyltransferase 2: Xcel_3144.
4. 5'-Phosphoribosyl-N-formylglycinamide <=> 2-(Formamido)-N1-(5'-phosphoribosyl)acetamidine. ATP + 5'-Phosphoribosyl-N-formylglycinamide + L-Glutamine + H2O <=> ADP + Orthophosphate + 2-(Formamido)-N1-(5'-phosphoribosyl)acetamidine + L-Glutamate (R04463, EC 6.3.5.3). Catalysed by phosphoribosylformylglycinamidine synthase subunit PurS: Xcel_3127; phosphoribosylformylglycinamidine synthase subunit PurQ / glutaminase: Xcel_3126; phosphoribosylformylglycinamidine synthase subunit PurL: Xcel_3107.
5. 2-(Formamido)-N1-(5'-phosphoribosyl)acetamidine <=> Aminoimidazole ribotide. ATP + 2-(Formamido)-N1-(5'-phosphoribosyl)acetamidine <=> ADP + Orthophosphate + Aminoimidazole ribotide (R04208, EC 6.3.3.1). Catalysed by phosphoribosylformylglycinamidine cyclo-ligase: Xcel_3088.
6. Aminoimidazole ribotide <=> 5-Carboxyamino-1-(5-phospho-D-ribosyl)imidazole. ATP + Aminoimidazole ribotide + HCO3- <=> ADP + Orthophosphate + 5-Carboxyamino-1-(5-phospho-D-ribosyl)imidazole (R07404, EC 6.3.4.18). Catalysed by 5-(carboxyamino)imidazole ribonucleotide synthase: Xcel_2597.
7. 5-Carboxyamino-1-(5-phospho-D-ribosyl)imidazole <=> 1-(5-Phospho-D-ribosyl)-5-amino-4-imidazolecarboxylate (R07405, EC 5.4.99.18). Catalysed by 5-(carboxyamino)imidazole ribonucleotide mutase: Xcel_2596.
8. 1-(5-Phospho-D-ribosyl)-5-amino-4-imidazolecarboxylate <=> 1-(5'-Phosphoribosyl)-5-amino-4-(N-succinocarboxamide)-imidazole. ATP + 1-(5-Phospho-D-ribosyl)-5-amino-4-imidazolecarboxylate + L-Aspartate <=> ADP + Orthophosphate + 1-(5'-Phosphoribosyl)-5-amino-4-(N-succinocarboxamide)-imidazole (R04591, EC 6.3.2.6). Catalysed by phosphoribosylaminoimidazole-succinocarboxamide synthase: Xcel_3133.
9. 1-(5'-Phosphoribosyl)-5-amino-4-(N-succinocarboxamide)-imidazole <=> 1-(5'-Phosphoribosyl)-5-amino-4-imidazolecarboxamide. 1-(5'-Phosphoribosyl)-5-amino-4-(N-succinocarboxamide)-imidazole <=> Fumarate + 1-(5'-Phosphoribosyl)-5-amino-4-imidazolecarboxamide (R04559, EC 4.3.2.2). Catalysed by adenylosuccinate lyase: Xcel_3228.
10. 1-(5'-Phosphoribosyl)-5-amino-4-imidazolecarboxamide <=> 1-(5'-Phosphoribosyl)-5-formamido-4-imidazolecarboxamide. 10-Formyltetrahydrofolate + 1-(5'-Phosphoribosyl)-5-amino-4-imidazolecarboxamide <=> Tetrahydrofolate + 1-(5'-Phosphoribosyl)-5-formamido-4-imidazolecarboxamide (R04560, EC 2.1.2.3). Catalysed by phosphoribosylaminoimidazolecarboxamide formyltransferase / IMP cyclohydrolase: Xcel_0738.
11. 1-(5'-Phosphoribosyl)-5-formamido-4-imidazolecarboxamide <=> IMP. IMP + H2O <=> 1-(5'-Phosphoribosyl)-5-formamido-4-imidazolecarboxamide (R01127, EC 3.5.4.10). Catalysed by phosphoribosylaminoimidazolecarboxamide formyltransferase / IMP cyclohydrolase: Xcel_0738.

[Pentose phosphate pathway (Pentose phosphate cycle) (module M00004, complete in this genome)]
1. beta-D-Glucose 6-phosphate <=> D-Glucono-1,5-lactone 6-phosphate. beta-D-Glucose 6-phosphate + NADP+ <=> D-Glucono-1,5-lactone 6-phosphate + NADPH + H+ (R02736, EC 1.1.1.363, 1.1.1.49). Catalysed by glucose-6-phosphate 1-dehydrogenase: Xcel_1555. Alternatively: beta-D-Glucose 6-phosphate + NAD+ <=> D-Glucono-1,5-lactone 6-phosphate + NADH + H+ (R10907, EC 1.1.1.363). Catalysed by glucose-6-phosphate 1-dehydrogenase: Xcel_1555.
2. D-Glucono-1,5-lactone 6-phosphate <=> 6-Phospho-D-gluconate. D-Glucono-1,5-lactone 6-phosphate + H2O <=> 6-Phospho-D-gluconate (R02035, EC 3.1.1.31). Catalysed by 6-phosphogluconolactonase: Xcel_1553.
3. 6-Phospho-D-gluconate <=> D-Ribulose 5-phosphate. 6-Phospho-D-gluconate + NADP+ <=> D-Ribulose 5-phosphate + CO2 + NADPH + H+ (R01528, EC 1.1.1.44). Catalysed by 6-phosphogluconate dehydrogenase: Xcel_0003, Xcel_1889. Alternatively: 6-Phospho-D-gluconate + NAD+ <=> D-Ribulose 5-phosphate + CO2 + NADH + H+ (R10221, EC 1.1.1.343). Catalysed by 6-phosphogluconate dehydrogenase: Xcel_0003, Xcel_1889.
4. D-Ribulose 5-phosphate <=> D-Xylulose 5-phosphate (R01529, EC 5.1.3.1). Catalysed by ribulose-phosphate 3-epimerase: Xcel_1725.
5. From the product of step 3: D-Ribulose 5-phosphate <=> D-Ribose 5-phosphate. D-Ribose 5-phosphate <=> D-Ribulose 5-phosphate (R01056, EC 5.3.1.6). Catalysed by ribose 5-phosphate isomerase B: Xcel_1105.
6. D-Ribose 5-phosphate + D-Xylulose 5-phosphate <=> Sedoheptulose 7-phosphate + D-Glyceraldehyde 3-phosphate. Sedoheptulose 7-phosphate + D-Glyceraldehyde 3-phosphate <=> D-Ribose 5-phosphate + D-Xylulose 5-phosphate (R01641, EC 2.2.1.1). Catalysed by transketolase: Xcel_1557.
7. Sedoheptulose 7-phosphate + D-Glyceraldehyde 3-phosphate <=> D-Erythrose 4-phosphate + D-Fructose 6-phosphate (R08575, EC 2.2.1.2). Catalysed by transaldolase: Xcel_1556.
8. D-Erythrose 4-phosphate + D-Xylulose 5-phosphate <=> D-Fructose 6-phosphate + D-Glyceraldehyde 3-phosphate. D-Fructose 6-phosphate + D-Glyceraldehyde 3-phosphate <=> D-Erythrose 4-phosphate + D-Xylulose 5-phosphate (R01067, EC 2.2.1.1). Catalysed by transketolase: Xcel_1557.
9. D-Fructose 6-phosphate <=> alpha-D-Glucose 6-phosphate. alpha-D-Glucose 6-phosphate <=> D-Fructose 6-phosphate (R13199, EC 5.3.1.9). Catalysed by glucose-6-phosphate isomerase: Xcel_0183.
10. alpha-D-Glucose 6-phosphate <=> beta-D-Glucose 6-phosphate (R02739, EC 5.3.1.9). Catalysed by glucose-6-phosphate isomerase: Xcel_0183.

[Valine/isoleucine biosynthesis, pyruvate => valine / 2-oxobutanoate => isoleucine (module M00019, complete in this genome)]
1. Pyruvate <=> (S)-2-Acetolactate. (S)-2-Acetolactate + CO2 <=> 2 Pyruvate (R00226, EC 2.2.1.6). Catalysed by acetolactate synthase I/II/III large subunit: Xcel_2386; acetolactate synthase I/III small subunit: Xcel_2385.
2. (S)-2-Acetolactate <=> 3-Hydroxy-3-methyl-2-oxobutanoic acid (R05071, EC 1.1.1.86). Catalysed by ketol-acid reductoisomerase: Xcel_2384.
3. 3-Hydroxy-3-methyl-2-oxobutanoic acid => (R)-2,3-Dihydroxy-3-methylbutanoate. (R)-2,3-Dihydroxy-3-methylbutanoate + NADP+ <=> 3-Hydroxy-3-methyl-2-oxobutanoic acid + NADPH + H+ (R04440, EC 1.1.1.86). Catalysed by ketol-acid reductoisomerase: Xcel_2384.
  Alternative to steps 2-3: (S)-2-Acetolactate => (R)-2,3-Dihydroxy-3-methylbutanoate. (R)-2,3-Dihydroxy-3-methylbutanoate + NADP+ <=> (S)-2-Acetolactate + NADPH + H+ (R04439, EC 1.1.1.86). Catalysed by ketol-acid reductoisomerase: Xcel_2384.
4. (R)-2,3-Dihydroxy-3-methylbutanoate <=> 3-Methyl-2-oxobutanoic acid. (R)-2,3-Dihydroxy-3-methylbutanoate <=> 3-Methyl-2-oxobutanoic acid + H2O (R04441, EC 4.2.1.9). Catalysed by dihydroxy-acid dehydratase: Xcel_2389, Xcel_2390.
5. 3-Methyl-2-oxobutanoic acid <=> L-Valine. L-Valine + 2-Oxoglutarate <=> 3-Methyl-2-oxobutanoic acid + L-Glutamate (R01214, EC 2.6.1.42). Catalysed by branched-chain amino acid aminotransferase: Xcel_1875, Xcel_2382.
6. New starting compound: 2-Oxobutanoate <=> (S)-2-Aceto-2-hydroxybutanoate. Pyruvate + 2-Oxobutanoate <=> (S)-2-Aceto-2-hydroxybutanoate + CO2 (R08648, EC 2.2.1.6). Catalysed by acetolactate synthase I/II/III large subunit: Xcel_2386; acetolactate synthase I/III small subunit: Xcel_2385.
7. (S)-2-Aceto-2-hydroxybutanoate <=> (R)-3-Hydroxy-3-methyl-2-oxopentanoate (R05069, EC 1.1.1.86). Catalysed by ketol-acid reductoisomerase: Xcel_2384.
8. (R)-3-Hydroxy-3-methyl-2-oxopentanoate => (R)-2,3-Dihydroxy-3-methylpentanoate. (R)-2,3-Dihydroxy-3-methylpentanoate + NADP+ <=> (R)-3-Hydroxy-3-methyl-2-oxopentanoate + NADPH + H+ (R05068, EC 1.1.1.86). Catalysed by ketol-acid reductoisomerase: Xcel_2384.
9. (R)-2,3-Dihydroxy-3-methylpentanoate <=> (S)-3-Methyl-2-oxopentanoic acid. (R)-2,3-Dihydroxy-3-methylpentanoate <=> (S)-3-Methyl-2-oxopentanoic acid + H2O (R05070, EC 4.2.1.9). Catalysed by dihydroxy-acid dehydratase: Xcel_2389, Xcel_2390.
10. (S)-3-Methyl-2-oxopentanoic acid <=> L-Isoleucine. L-Isoleucine + 2-Oxoglutarate <=> (S)-3-Methyl-2-oxopentanoic acid + L-Glutamate (R02199, EC 2.6.1.42). Catalysed by branched-chain amino acid aminotransferase: Xcel_1875, Xcel_2382.

[Glycolysis (Embden-Meyerhof pathway), glucose => pyruvate (module M00001, complete in this genome)]
1. alpha-D-Glucose <=> alpha-D-Glucose 6-phosphate. ATP + alpha-D-Glucose <=> ADP + alpha-D-Glucose 6-phosphate (R01786, EC 2.7.1.2). Catalysed by glucokinase: Xcel_1048, Xcel_2002, Xcel_2121. Alternatively: Polyphosphate + alpha-D-Glucose <=> Polyphosphate + alpha-D-Glucose 6-phosphate (R02189, EC 2.7.1.63). Catalysed by polyphosphate glucokinase: Xcel_0657, Xcel_2049.
2. alpha-D-Glucose 6-phosphate <=> D-Fructose 6-phosphate. Reaction R13199 (Xcel_0183), as in step 9 of module M00004.
3. D-Fructose 6-phosphate <=> D-Fructose 1,6-bisphosphate. ATP + D-Fructose 6-phosphate <=> ADP + D-Fructose 1,6-bisphosphate (R00756, EC 2.7.1.11). Catalysed by ATP-dependent phosphofructokinase / diphosphate-dependent phosphofructokinase: Xcel_1514.
4. D-Fructose 1,6-bisphosphate <=> Glycerone phosphate + D-Glyceraldehyde 3-phosphate (R01068, EC 4.1.2.13). Catalysed by fructose-bisphosphate aldolase, class II: Xcel_0078, Xcel_3142.
5. Glycerone phosphate <=> D-Glyceraldehyde 3-phosphate. D-Glyceraldehyde 3-phosphate <=> Glycerone phosphate (R01015, EC 5.3.1.1). Catalysed by triosephosphate isomerase (TIM): Xcel_1550.
6. D-Glyceraldehyde 3-phosphate <=> 3-Phospho-D-glyceroyl phosphate. D-Glyceraldehyde 3-phosphate + Orthophosphate + NAD+ <=> 3-Phospho-D-glyceroyl phosphate + NADH + H+ (R01061, EC 1.2.1.12). Catalysed by glyceraldehyde 3-phosphate dehydrogenase (phosphorylating): Xcel_1548, Xcel_2303.
7. 3-Phospho-D-glyceroyl phosphate <=> 3-Phospho-D-glycerate. ATP + 3-Phospho-D-glycerate <=> ADP + 3-Phospho-D-glyceroyl phosphate (R01512, EC 2.7.2.3). Catalysed by phosphoglycerate kinase: Xcel_1549.
8. 3-Phospho-D-glycerate <=> 2-Phospho-D-glycerate. 2-Phospho-D-glycerate <=> 3-Phospho-D-glycerate (R01518, EC 5.4.2.11). Catalysed by 2,3-bisphosphoglycerate-dependent phosphoglycerate mutase: Xcel_2972.
9. 2-Phospho-D-glycerate <=> Phosphoenolpyruvate. 2-Phospho-D-glycerate <=> Phosphoenolpyruvate + H2O (R00658, EC 4.2.1.11). Catalysed by enolase 1/2/3: Xcel_2682.
10. Phosphoenolpyruvate <=> Pyruvate. ATP + Pyruvate <=> ADP + Phosphoenolpyruvate (R00200, EC 2.7.1.40). Catalysed by pyruvate kinase: Xcel_1505.

[Histidine biosynthesis, PRPP => histidine (module M00026, complete in this genome)]
1. 5-Phospho-alpha-D-ribose 1-diphosphate <=> 1-(5-Phospho-D-ribosyl)-ATP. 1-(5-Phospho-D-ribosyl)-ATP + Diphosphate <=> ATP + 5-Phospho-alpha-D-ribose 1-diphosphate (R01071, EC 2.4.2.17). Catalysed by ATP phosphoribosyltransferase: Xcel_1731.
2. 1-(5-Phospho-D-ribosyl)-ATP <=> Phosphoribosyl-AMP. 1-(5-Phospho-D-ribosyl)-ATP + H2O <=> Phosphoribosyl-AMP + Diphosphate (R04035, EC 3.6.1.31). Catalysed by phosphoribosyl-ATP pyrophosphohydrolase: Xcel_1730.
3. Phosphoribosyl-AMP <=> 5-(5-Phospho-D-ribosylaminoformimino)-1-(5-phosphoribosyl)-imidazole-4-carboxamide. Phosphoribosyl-AMP + H2O <=> 5-(5-Phospho-D-ribosylaminoformimino)-1-(5-phosphoribosyl)-imidazole-4-carboxamide (R04037, EC 3.5.4.19). Catalysed by phosphoribosyl-AMP cyclohydrolase: Xcel_1495.
4. 5-(5-Phospho-D-ribosylaminoformimino)-1-(5-phosphoribosyl)-imidazole-4-carboxamide <=> N-(5'-Phospho-D-1'-ribulosylformimino)-5-amino-1-(5''-phospho-D-ribosyl)-4-imidazolecarboxamide (R04640, EC 5.3.1.16). Catalysed by phosphoribosyl isomerase A: Xcel_1311.
5. N-(5'-Phospho-D-1'-ribulosylformimino)-5-amino-1-(5''-phospho-D-ribosyl)-4-imidazolecarboxamide <=> D-erythro-1-(Imidazol-4-yl)glycerol 3-phosphate. N-(5'-Phospho-D-1'-ribulosylformimino)-5-amino-1-(5''-phospho-D-ribosyl)-4-imidazolecarboxamide + L-Glutamine <=> D-erythro-1-(Imidazol-4-yl)glycerol 3-phosphate + 1-(5'-Phosphoribosyl)-5-amino-4-imidazolecarboxamide + L-Glutamate (R04558, EC 4.3.2.10). Catalysed by imidazole glycerol-phosphate synthase subunit HisF: Xcel_1492; imidazole glycerol-phosphate synthase subunit HisH: Xcel_1310.
6. D-erythro-1-(Imidazol-4-yl)glycerol 3-phosphate <=> 3-(Imidazol-4-yl)-2-oxopropyl phosphate. D-erythro-1-(Imidazol-4-yl)glycerol 3-phosphate <=> 3-(Imidazol-4-yl)-2-oxopropyl phosphate + H2O (R03457, EC 4.2.1.19). Catalysed by imidazoleglycerol-phosphate dehydratase: Xcel_1308.
7. 3-(Imidazol-4-yl)-2-oxopropyl phosphate <=> L-Histidinol phosphate. L-Histidinol phosphate + 2-Oxoglutarate <=> 3-(Imidazol-4-yl)-2-oxopropyl phosphate + L-Glutamate (R03243, EC 2.6.1.9). Catalysed by histidinol-phosphate aminotransferase: Xcel_1307, Xcel_3224.
8. L-Histidinol phosphate <=> L-Histidinol. L-Histidinol phosphate + H2O <=> L-Histidinol + Orthophosphate (R03013, EC 3.1.3.15). Catalysed by histidinol-phosphatase: Xcel_2496.
9. L-Histidinol <=> L-Histidinal. L-Histidinol + NAD+ <=> L-Histidinal + NADH + H+ (R03012, EC 1.1.1.23). Catalysed by histidinol dehydrogenase: Xcel_1302.
10. L-Histidinal <=> L-Histidine. L-Histidinal + H2O + NAD+ <=> L-Histidine + NADH + H+ (R01163, EC 1.1.1.23). Catalysed by histidinol dehydrogenase: Xcel_1302.

[Lysine biosynthesis, succinyl-DAP pathway, aspartate => lysine (module M00016, complete in this genome)]
1. L-Aspartate <=> 4-Phospho-L-aspartate. ATP + L-Aspartate <=> ADP + 4-Phospho-L-aspartate (R00480, EC 2.7.2.4). Catalysed by aspartate kinase: Xcel_0282.
2. 4-Phospho-L-aspartate <=> L-Aspartate 4-semialdehyde. L-Aspartate 4-semialdehyde + Orthophosphate + NADP+ <=> 4-Phospho-L-aspartate + NADPH + H+ (R02291, EC 1.2.1.11). Catalysed by aspartate-semialdehyde dehydrogenase: Xcel_0283.
3. L-Aspartate 4-semialdehyde <=> (2S,4S)-4-Hydroxy-2,3,4,5-tetrahydrodipicolinate. L-Aspartate 4-semialdehyde + Pyruvate <=> (2S,4S)-4-Hydroxy-2,3,4,5-tetrahydrodipicolinate + H2O (R10147, EC 4.3.3.7). Catalysed by 4-hydroxy-tetrahydrodipicolinate synthase: Xcel_1229.
4. (2S,4S)-4-Hydroxy-2,3,4,5-tetrahydrodipicolinate <=> 2,3,4,5-Tetrahydrodipicolinate. 2,3,4,5-Tetrahydrodipicolinate + NAD+ + H2O <=> (2S,4S)-4-Hydroxy-2,3,4,5-tetrahydrodipicolinate + NADH + H+ (R04198, EC 1.17.1.8). Catalysed by 4-hydroxy-tetrahydrodipicolinate reductase: Xcel_1219. Alternatively: 2,3,4,5-Tetrahydrodipicolinate + NADP+ + H2O <=> (2S,4S)-4-Hydroxy-2,3,4,5-tetrahydrodipicolinate + NADPH + H+ (R04199, EC 1.17.1.8). Catalysed by 4-hydroxy-tetrahydrodipicolinate reductase: Xcel_1219.
5. 2,3,4,5-Tetrahydrodipicolinate <=> N-Succinyl-2-L-amino-6-oxoheptanedioate. Succinyl-CoA + 2,3,4,5-Tetrahydrodipicolinate + H2O <=> CoA + N-Succinyl-2-L-amino-6-oxoheptanedioate (R04365, EC 2.3.1.117). Catalysed by 2,3,4,5-tetrahydropyridine-2,6-dicarboxylate N-succinyltransferase: Xcel_0975.
6. N-Succinyl-2-L-amino-6-oxoheptanedioate <=> N-Succinyl-LL-2,6-diaminoheptanedioate. N-Succinyl-LL-2,6-diaminoheptanedioate + 2-Oxoglutarate <=> N-Succinyl-2-L-amino-6-oxoheptanedioate + L-Glutamate (R04475, EC 2.6.1.17). Catalysed by acetylornithine/N-succinyldiaminopimelate aminotransferase: Xcel_1330; N-succinyldiaminopimelate aminotransferase: Xcel_1027.
7. N-Succinyl-LL-2,6-diaminoheptanedioate <=> LL-2,6-Diaminoheptanedioate. N-Succinyl-LL-2,6-diaminoheptanedioate + H2O <=> Succinate + LL-2,6-Diaminoheptanedioate (R02734, EC 3.5.1.18). Catalysed by succinyl-diaminopimelate desuccinylase: Xcel_0976.
8. LL-2,6-Diaminoheptanedioate <=> meso-2,6-Diaminoheptanedioate (R02735, EC 5.1.1.7). Catalysed by diaminopimelate epimerase: Xcel_1253.
9. meso-2,6-Diaminoheptanedioate <=> L-Lysine. meso-2,6-Diaminoheptanedioate <=> L-Lysine + CO2 (R00451, EC 4.1.1.20). Catalysed by diaminopimelate decarboxylase: Xcel_2466.

[Methionine biosynthesis, aspartate => homoserine => methionine (module M00017, complete in this genome)]
1. L-Aspartate <=> 4-Phospho-L-aspartate. Reaction R00480 (Xcel_0282), as in step 1 of module M00016.
2. 4-Phospho-L-aspartate <=> L-Aspartate 4-semialdehyde. Reaction R02291 (Xcel_0283), as in step 2 of module M00016.
3. L-Aspartate 4-semialdehyde <=> L-Homoserine. L-Homoserine + NAD+ <=> L-Aspartate 4-semialdehyde + NADH + H+ (R01773, EC 1.1.1.3). Catalysed by homoserine dehydrogenase: Xcel_2465. Alternatively: L-Homoserine + NADP+ <=> L-Aspartate 4-semialdehyde + NADPH + H+ (R01775, EC 1.1.1.3). Catalysed by homoserine dehydrogenase: Xcel_2465.
4. L-Homoserine <=> O-Succinyl-L-homoserine. Succinyl-CoA + L-Homoserine <=> CoA + O-Succinyl-L-homoserine (R01777, EC 2.3.1.46). Catalysed by homoserine O-acetyltransferase/O-succinyltransferase: Xcel_3002.
5. O-Succinyl-L-homoserine <=> L-Cystathionine. O-Succinyl-L-homoserine + L-Cysteine <=> L-Cystathionine + Succinate (R03260, EC 2.5.1.48). Catalysed by cystathionine gamma-synthase: Xcel_2290, Xcel_2638.
6. From the product of step 3: L-Homoserine <=> O-Phospho-L-homoserine. ATP + L-Homoserine <=> ADP + O-Phospho-L-homoserine (R01771, EC 2.7.1.39). Catalysed by homoserine kinase: Xcel_2463.
7. O-Phospho-L-homoserine <=> L-Cystathionine. Reaction R13363. No gene is listed for this step.
8. L-Cystathionine <=> L-Homocysteine. L-Cystathionine + H2O <=> L-Homocysteine + Ammonia + Pyruvate (R01286, EC 4.4.1.13). Catalysed by cysteine-S-conjugate beta-lyase: Xcel_0696.
9. L-Homocysteine <=> L-Methionine. 5-Methyltetrahydrofolate + L-Homocysteine <=> Tetrahydrofolate + L-Methionine (R00946, EC 2.1.1.13). Catalysed by 5-methyltetrahydrofolate--homocysteine methyltransferase: Xcel_1940. Alternatively: 5-Methyltetrahydropteroyltri-L-glutamate + L-Homocysteine <=> Tetrahydropteroyltri-L-glutamate + L-Methionine (R04405, EC 2.1.1.14). Catalysed by 5-methyltetrahydropteroyltriglutamate--homocysteine methyltransferase: Xcel_1840.

[Heme biosynthesis, bacteria, glutamyl-tRNA => coproporphyrin III => heme (module M00926, complete in this genome)]
1. L-Glutamyl-tRNA(Glu) <=> (S)-4-Amino-5-oxopentanoate. L-Glutamyl-tRNA(Glu) + NADPH + H+ <=> (S)-4-Amino-5-oxopentanoate + tRNA(Glu) + NADP+ (R04109, EC 1.2.1.70). Catalysed by glutamyl-tRNA reductase: Xcel_3248.
2. (S)-4-Amino-5-oxopentanoate <=> 5-Aminolevulinate. 5-Aminolevulinate <=> (S)-4-Amino-5-oxopentanoate (R02272, EC 5.4.3.8). Catalysed by glutamate-1-semialdehyde 2,1-aminomutase: Xcel_3255.
3. 5-Aminolevulinate <=> Porphobilinogen. 2 5-Aminolevulinate <=> Porphobilinogen + 2 H2O (R00036, EC 4.2.1.24). Catalysed by porphobilinogen synthase: Xcel_3254.
4. Porphobilinogen <=> Hydroxymethylbilane. 4 Porphobilinogen + H2O <=> Hydroxymethylbilane + 4 Ammonia (R00084, EC 2.5.1.61). Catalysed by hydroxymethylbilane synthase: Xcel_3252.
5. Hydroxymethylbilane <=> Uroporphyrinogen III. Hydroxymethylbilane <=> Uroporphyrinogen III + H2O (R03165, EC 4.2.1.75). Catalysed by uroporphyrinogen-III synthase: Xcel_1813, Xcel_3253.
6. Uroporphyrinogen III <=> Coproporphyrinogen III. Uroporphyrinogen III <=> Coproporphyrinogen III + 4 CO2 (R03197, EC 4.1.1.37). Catalysed by uroporphyrinogen decarboxylase: Xcel_3249.
7. Coproporphyrinogen III <=> Coproporphyrin III. Coproporphyrinogen III + 3 Oxygen <=> Coproporphyrin III + 3 Hydrogen peroxide (R04178, EC 1.3.3.15). Catalysed by protoporphyrinogen/coproporphyrinogen III oxidase: Xcel_3250.
8. Coproporphyrin III <=> Fe-coproporphyrin III. Fe-coproporphyrin III + 2 H+ <=> Coproporphyrin III + Fe2+ (R11329, EC 4.99.1.9). Catalysed by protoporphyrin/coproporphyrin ferrochelatase: Xcel_2624.
9. Fe-coproporphyrin III <=> Heme. Fe-coproporphyrin III + 2 Hydrogen peroxide <=> Heme + 2 CO2 + 4 H2O (R11522, EC 1.3.98.5). Catalysed by hydrogen peroxide-dependent heme synthase: Xcel_2623.

[Deoxyribonucleotide biosynthesis, ADP/GDP/CDP/UDP => dATP/dGTP/dCTP/dUTP (module M00053, complete in this genome)]
1. ADP <=> dADP. dADP + Thioredoxin disulfide + H2O <=> Thioredoxin + ADP (R02017, EC 1.17.4.1). Catalysed by ribonucleoside-diphosphate reductase alpha chain: Xcel_2437; ribonucleoside-diphosphate reductase beta chain: Xcel_2436.
2. dADP <=> dATP. ATP + dADP <=> ADP + dATP (R01137, EC 2.7.4.6). Catalysed by nucleoside-diphosphate kinase: Xcel_1158.
3. New starting compound: GDP <=> dGDP. dGDP + Thioredoxin disulfide + H2O <=> GDP + Thioredoxin (R02019, EC 1.17.4.1). Catalysed by ribonucleoside-diphosphate reductase alpha chain: Xcel_2437; ribonucleoside-diphosphate reductase beta chain: Xcel_2436.
4. dGDP <=> dGTP. ATP + dGDP <=> ADP + dGTP (R01857, EC 2.7.4.6). Catalysed by nucleoside-diphosphate kinase: Xcel_1158.
5. New starting compound: CDP <=> dCDP. dCDP + Thioredoxin disulfide + H2O <=> Thioredoxin + CDP (R02024, EC 1.17.4.1). Catalysed by ribonucleoside-diphosphate reductase alpha chain: Xcel_2437; ribonucleoside-diphosphate reductase beta chain: Xcel_2436.
6. dCDP <=> dCTP. ATP + dCDP <=> ADP + dCTP (R02326, EC 2.7.4.6). Catalysed by nucleoside-diphosphate kinase: Xcel_1158.
7. New starting compound: UDP <=> dUDP. dUDP + Thioredoxin disulfide + H2O <=> Thioredoxin + UDP (R02018, EC 1.17.4.1). Catalysed by ribonucleoside-diphosphate reductase alpha chain: Xcel_2437; ribonucleoside-diphosphate reductase beta chain: Xcel_2436.
8. dUDP <=> dUTP. ATP + dUDP <=> ADP + dUTP (R02331, EC 2.7.4.6). Catalysed by nucleoside-diphosphate kinase: Xcel_1158.

[Siroheme biosynthesis, glutamyl-tRNA => siroheme (module M00846, complete in this genome)]
1. L-Glutamyl-tRNA(Glu) <=> (S)-4-Amino-5-oxopentanoate. Reaction R04109 (Xcel_3248), as in step 1 of module M00926.
2. (S)-4-Amino-5-oxopentanoate <=> 5-Aminolevulinate. Reaction R02272 (Xcel_3255), as in step 2 of module M00926.
3. 5-Aminolevulinate <=> Porphobilinogen. Reaction R00036 (Xcel_3254), as in step 3 of module M00926.
4. Porphobilinogen <=> Hydroxymethylbilane. Reaction R00084 (Xcel_3252), as in step 4 of module M00926.
5. Hydroxymethylbilane <=> Uroporphyrinogen III. Reaction R03165 (Xcel_1813, Xcel_3253), as in step 5 of module M00926.
6. Uroporphyrinogen III <=> Precorrin 2. 2 S-Adenosyl-L-methionine + Uroporphyrinogen III <=> 2 S-Adenosyl-L-homocysteine + Precorrin 2 (R03194, EC 2.1.1.107). Catalysed by uroporphyrin-III C-methyltransferase / precorrin-2 dehydrogenase / sirohydrochlorin ferrochelatase: Xcel_1626; uroporphyrin-III C-methyltransferase: Xcel_0711.
7. Precorrin 2 <=> Sirohydrochlorin. Precorrin 2 + NAD+ <=> Sirohydrochlorin + NADH + H+ (R03947, EC 1.3.1.76). Catalysed by uroporphyrin-III C-methyltransferase / precorrin-2 dehydrogenase / sirohydrochlorin ferrochelatase: Xcel_1626.
8. Sirohydrochlorin <=> Siroheme. Siroheme + 2 H+ <=> Fe2+ + Sirohydrochlorin (R02864, EC 4.99.1.4). Catalysed by uroporphyrin-III C-methyltransferase / precorrin-2 dehydrogenase / sirohydrochlorin ferrochelatase: Xcel_1626.

[Methylcitrate cycle (module M00982, complete in this genome)]
1. Oxaloacetate + Propanoyl-CoA <=> 2-Methylcitrate. 2-Methylcitrate + CoA <=> Propanoyl-CoA + Oxaloacetate + H2O (R00931, EC 2.3.3.5). Catalysed by 2-methylcitrate synthase: Xcel_2480.
2. 2-Methylcitrate <=> 2-Methyl-trans-aconitate. Reaction R11263. No gene is listed for this step.
3. 2-Methyl-trans-aconitate <=> (Z)-But-2-ene-1,2,3-tricarboxylate. Reaction R11264. No gene is listed for this step.
  Alternative to steps 2-3: 2-Methylcitrate <=> (Z)-But-2-ene-1,2,3-tricarboxylate. 2-Methylcitrate <=> (Z)-But-2-ene-1,2,3-tricarboxylate + H2O (R04424, EC 4.2.1.79). Catalysed by 2-methylcitrate dehydratase: Xcel_2478.
4. (Z)-But-2-ene-1,2,3-tricarboxylate <=> (2S,3R)-3-Hydroxybutane-1,2,3-tricarboxylate. (2S,3R)-3-Hydroxybutane-1,2,3-tricarboxylate <=> (Z)-But-2-ene-1,2,3-tricarboxylate + H2O (R04425, EC 4.2.1.99). Catalysed by aconitate hydratase A / 2-methylisocitrate dehydratase: Xcel_1909.
5. (2S,3R)-3-Hydroxybutane-1,2,3-tricarboxylate <=> Succinate. (2S,3R)-3-Hydroxybutane-1,2,3-tricarboxylate <=> Pyruvate + Succinate (R00409, EC 4.1.3.30). Catalysed by isocitrate/methylisocitrate lyase: Xcel_0923; methylisocitrate lyase: Xcel_2479.
6. Succinate <=> Fumarate. Reaction R02164 (Xcel_0894, Xcel_0988, Xcel_2214, Xcel_0987, Xcel_2215, Xcel_0990, Xcel_0989, Xcel_0166, Xcel_0167), as in step 8 of module M00009.
7. Fumarate <=> (S)-Malate. Reaction R01082 (Xcel_0935), as in step 9 of module M00009.
8. (S)-Malate <=> Oxaloacetate. Reaction R00342 (Xcel_0743), as in step 10 of module M00009. Alternatively: Reaction R00361 (Xcel_2241), as in step 10 of module M00009.

[UDP-MurNAc biosynthesis, Fru-6P => UDP-MurNAc (module M00995, complete in this genome)]
1. D-Fructose 6-phosphate <=> D-Glucosamine 6-phosphate. L-Glutamine + D-Fructose 6-phosphate <=> L-Glutamate + D-Glucosamine 6-phosphate (R00768, EC 2.6.1.16). Catalysed by glutamine---fructose-6-phosphate transaminase (isomerizing): Xcel_0667.
2. D-Glucosamine 6-phosphate <=> alpha-D-Glucosamine 1-phosphate. alpha-D-Glucosamine 1-phosphate <=> D-Glucosamine 6-phosphate (R02060, EC 5.4.2.10). Catalysed by phosphoglucosamine mutase: Xcel_0663.
3. alpha-D-Glucosamine 1-phosphate <=> N-Acetyl-alpha-D-glucosamine 1-phosphate. Acetyl-CoA + alpha-D-Glucosamine 1-phosphate <=> CoA + N-Acetyl-alpha-D-glucosamine 1-phosphate (R05332, EC 2.3.1.157). Catalysed by bifunctional UDP-N-acetylglucosamine pyrophosphorylase / glucosamine-1-phosphate N-acetyltransferase: Xcel_2709.
4. N-Acetyl-alpha-D-glucosamine 1-phosphate <=> UDP-N-acetyl-alpha-D-glucosamine. UTP + N-Acetyl-alpha-D-glucosamine 1-phosphate <=> Diphosphate + UDP-N-acetyl-alpha-D-glucosamine (R00416, EC 2.7.7.23). Catalysed by bifunctional UDP-N-acetylglucosamine pyrophosphorylase / glucosamine-1-phosphate N-acetyltransferase: Xcel_2709.
5. UDP-N-acetyl-alpha-D-glucosamine <=> UDP-N-acetyl-3-(1-carboxyvinyl)-D-glucosamine. Phosphoenolpyruvate + UDP-N-acetyl-alpha-D-glucosamine <=> UDP-N-acetyl-3-(1-carboxyvinyl)-D-glucosamine + Orthophosphate (R00660, EC 2.5.1.7). Catalysed by UDP-N-acetylglucosamine 1-carboxyvinyltransferase: Xcel_2294.
6. UDP-N-acetyl-3-(1-carboxyvinyl)-D-glucosamine <=> UDP-N-acetylmuramate. UDP-N-acetylmuramate + NAD+ <=> UDP-N-acetyl-3-(1-carboxyvinyl)-D-glucosamine + NADH + H+ (R03191, EC 1.3.1.98). Catalysed by UDP-N-acetylmuramate dehydrogenase: Xcel_0603. Alternatively: UDP-N-acetylmuramate + NADP+ <=> UDP-N-acetyl-3-(1-carboxyvinyl)-D-glucosamine + NADPH + H+ (R03192, EC 1.3.1.98). Catalysed by UDP-N-acetylmuramate dehydrogenase: Xcel_0603.

[Glyoxylate cycle (module M00012, complete in this genome)]
1. Acetyl-CoA + Oxaloacetate <=> Citrate. Reaction R00351 (Xcel_0972, Xcel_2480), as in step 1 of module M00009.
2. Citrate <=> cis-Aconitate. Reaction R01325 (Xcel_1909), as in step 2 of module M00009.
3. cis-Aconitate <=> Isocitrate. Reaction R01900 (Xcel_1909), as in step 2 of module M00009.
4. Isocitrate <=> Glyoxylate. Isocitrate <=> Succinate + Glyoxylate (R00479, EC 4.1.3.1). Catalysed by isocitrate/methylisocitrate lyase: Xcel_0923.
5. Acetyl-CoA + Glyoxylate <=> (S)-Malate. (S)-Malate + CoA <=> Acetyl-CoA + H2O + Glyoxylate (R00472, EC 2.3.3.9). Catalysed by malate synthase: Xcel_0922.
6. (S)-Malate <=> Oxaloacetate. Reaction R00342 (Xcel_0743), as in step 10 of module M00009.

[Pyrimidine deoxyribonucleotide biosynthesis, UDP => dTTP (module M00938, complete in this genome)]
1. UDP <=> dUDP. Reaction R02018 (Xcel_2437, Xcel_2436), as in step 7 of module M00053.
2. dUDP <=> dUTP. Reaction R02331 (Xcel_1158), as in step 8 of module M00053.
3. dUTP <=> dUMP. dUTP + H2O <=> dUMP + Diphosphate (R02100, EC 3.6.1.23). Catalysed by dUTP diphosphatase: Xcel_1922.
4. dUMP <=> dTMP. dUMP + 5,10-Methylenetetrahydrofolate <=> Dihydrofolate + dTMP (R02101, EC 2.1.1.45). Catalysed by thymidylate synthase: Xcel_2834.
5. dTMP <=> dTDP. ATP + dTMP <=> ADP + dTDP (R02094, EC 2.7.4.9). Catalysed by dTMP kinase: Xcel_0354.
6. dTDP <=> dTTP. ATP + dTDP <=> ADP + dTTP (R02093, EC 2.7.4.6). Catalysed by nucleoside-diphosphate kinase: Xcel_1158.

[Ornithine-ammonia cycle (module M00978, complete in this genome)]
1. Ammonia <=> L-Glutamine. ATP + L-Glutamate + Ammonia <=> ADP + Orthophosphate + L-Glutamine (R00253, EC 6.3.1.2). Catalysed by glutamine synthetase: Xcel_2038, Xcel_2047.
